GCA_001077535.2 (dienerlab/2026_strain_course): benzoyl-CoA degradation III (anaerobic)
Organism: an organism or community that the file does not name
3 reactions and 4 genes.

- NAD + 2-Hydroxycyclohexane-1-carboxyl-CoA <=> H+ + NADH + 2-Oxocyclohexane-1-carbonyl-CoA in the cytosol. rxn03864 (EC 1.1.1.-), encoded by CP011968_1_1129.
- CoA + 3-Ketopimelyl-CoA <=> Acetyl-CoA + Glutaryl-CoA in the cytosol. dicarboxylate 3oxoacyl-coa thiolase (c7:0) (EC 2.3.1.-), encoded by CP011968_1_1028 or CP011968_1_2636.
- 2-Hydroxycyclohexane-1-carboxyl-CoA => H2O + Cyclohex-1-ene-1-carboxyl-CoA in the cytosol. rxn03879 (EC 4.2.1.-), encoded by CP011968_1_1026.

Genes: CP011968_1_1129, CP011968_1_1028, CP011968_1_2636, CP011968_1_1026